A KEGG organism pathway
Organism: Fusarium falciforme (Eukaryotes > Fungi > Ascomycetes > Sordariomycetes)
Projected from a reference pathway through KEGG orthologs, so not all of it need apply to this organism.

Reactions:
  Benzoate => 4-Hydroxybenzoate. Benzoate + [Reduced NADPH---hemoprotein reductase] + Oxygen <=> 4-Hydroxybenzoate + [Oxidized NADPH---hemoprotein reductase] + H2O (R01295, EC 1.14.14.92). Catalysed by benzoate 4-monooxygenase: NCS54_00337700, NCS54_00464500, NCS54_01235600.
  3-Carboxy-cis,cis-muconate => 2-Carboxy-2,5-dihydro-5-oxofuran-2-acetate. 2-Carboxy-2,5-dihydro-5-oxofuran-2-acetate <=> 3-Carboxy-cis,cis-muconate (R03307, EC 5.5.1.2). Catalysed by 3-carboxy-cis,cis-muconate cycloisomerase: NCS54_00000800, NCS54_00223100.
  Phenol => 4-Hydroxybenzoate. 4-Hydroxybenzoate <=> Phenol + CO2 (R01238, EC 4.1.1.61). Catalysed by flavin prenyltransferase: NCS54_00354600, NCS54_00475500, NCS54_00783700, NCS54_01378500.
  Cyclohexanone => epsilon-Caprolactone. Cyclohexanone + Oxygen + NADPH + H+ <=> epsilon-Caprolactone + NADP+ + H2O (R02231, EC 1.14.13.22). Catalysed by cyclohexanone monooxygenase: NCS54_00480900.
  epsilon-Caprolactone => 6-Hydroxyhexanoic acid. epsilon-Caprolactone + H2O <=> 6-Hydroxyhexanoic acid (R03751, EC 3.1.1.17). Catalysed by gluconolactonase: NCS54_00003300, NCS54_00928900, NCS54_01394300.
  6-Hydroxyhexanoic acid => Adipate semialdehyde. 6-Hydroxyhexanoic acid + NADP+ <=> Adipate semialdehyde + NADPH + H+ (R05231, EC 1.1.1.2). Catalysed by alcohol dehydrogenase (NADP+): NCS54_00013100, NCS54_00605100.
  1-Hydroxymethylnaphthalene => 1-Naphthaldehyde. 1-Hydroxymethylnaphthalene + NAD+ <=> 1-Naphthaldehyde + NADH + H+ (R06917, EC 1.1.1.1). Catalysed by S-(hydroxymethyl)glutathione dehydrogenase / alcohol dehydrogenase: NCS54_00699200; alcohol dehydrogenase, propanol-preferring: NCS54_00045200, NCS54_00200000, NCS54_00208500, NCS54_00337600, NCS54_00449700, NCS54_00452600, NCS54_00620600, NCS54_00655300, NCS54_00819700, NCS54_00871800, NCS54_00900000, NCS54_00934500, NCS54_01100900, NCS54_01296900, NCS54_01436500, NCS54_01489300, NCS54_01491600, NCS54_01512300.
  (2-Naphthyl)methanol => 2-Naphthaldehyde. (2-Naphthyl)methanol + NAD+ <=> 2-Naphthaldehyde + NADH + H+ (R06927, EC 1.1.1.1). Catalysed by S-(hydroxymethyl)glutathione dehydrogenase / alcohol dehydrogenase: NCS54_00699200; alcohol dehydrogenase, propanol-preferring: NCS54_00045200, NCS54_00200000, NCS54_00208500, NCS54_00337600, NCS54_00449700, NCS54_00452600, NCS54_00620600, NCS54_00655300, NCS54_00819700, NCS54_00871800, NCS54_00900000, NCS54_00934500, NCS54_01100900, NCS54_01296900, NCS54_01436500, NCS54_01489300, NCS54_01491600, NCS54_01512300.

The pathway described above: Degradation of aromatic compounds - Fusarium falciforme
KEGG pathway ffc01220
Class: Pathway map
